Organism: Escherichia coli K-12
Category: Metabolite Pathway / Metabolic
Propagated by homology from PW001043

## Description
Phospholipids are membrane components in E. coli. The major phospholipids of E. coli are phosphatidylethanolamine, phosphatidylglycerol, and cardiolipin. All phospholipids contain sn-glycerol-3-phosphate esterified with fatty acids at the sn-1 and sn-2 positions. The reaction starts from a glycerone phosphate (dihydroxyacetone phosphate) produced in glycolysis. The glycerone phosphate is transformed into an sn-glycerol 3-phosphate (glycerol 3 phosphate) by NADPH-driven glycerol-3-phosphate dehydrogenase. sn-Glycerol 3-phosphate is transformed to a 1-acyl-sn-glycerol 3-phosphate (lysophosphatidic acid). This can be achieved by an sn-glycerol-3-phosphate acyltransferase that interacts either with a long-chain acyl-CoA or with an acyl-[acp]. The 1-acyl-sn-glycerol 3-phosphate is transformed into a 1,2-diacyl-sn-glycerol 3-phosphate (phosphatidic acid) through a 1-acylglycerol-3-phosphate O-acyltransferase. This compound is then converted into a CPD-diacylglycerol through a CTP phosphatidate cytididyltransferase. CPD-diacylglycerol can be transformed either into an L-1-phosphatidylserine or an L-1-phosphatidylglycerol-phosphate through a phosphatidylserine synthase or a phosphatidylglycerophosphate synthase, respectively. The L-1-phosphatidylserine transforms into L-1-phosphatidylethanolamine through a phosphatidylserine decarboxylase. On the other hand, L-1-phosphatidylglycerol-phosphate gets transformed into an L-1-phosphatidyl-glycerol through a phosphatidylglycerophosphatase. These 2 products combine to produce a cardiolipin and an ethanolamine. The L-1 phosphatidyl-glycerol can also interact with cardiolipin synthase resulting in a glycerol and a cardiolipin.

## References
PMID 8041620, PMID 9278503, PMID 16738553, PMID 10074094, PMID 6251087, PMID 6997313, PMID 1557036, PMID 2995358, PMID 2002065, PMID 9205837, PMID 3042771, PMID 7610040, PMID 3003065, PMID 8195097, PMID 9097040, PMID 2846511, PMID 8940025

Pathway: Phospholipid Biosynthesis CL(14:0/16:1(9Z)/19:0cycw7/14:0) (SMP0593514, PW630922)